Alanine, aspartate and glutamate metabolism in Mycoplasmoides pneumoniae M1139
Subsystem of 1263763.3 (emmamglass/PATHGENN), a genome-scale metabolic model of Mycoplasmoides pneumoniae M1139. It holds 4 reactions and 1 gene.
The model file names no subsystems; reactions are grouped by the subsystem or pathway that their identifiers have in BiGG, VMH, KEGG or MetaCyc, so a group may be only a fragment of its pathway.

1. L-Alanine:Oxaloacetate Aminotransferase, EC 2.6.1.12
   L-Alanine + Oxaloacetate => Pyruvate + L-Aspartate  (cytosol)

2. (S)-1-Pyrroline-5-Carboxylate:Nadp+ Oxidoreductase, EC 1.5.1.12
   2 H2O + NADP + 1-Pyrroline-5-carboxylate => NADPH + L-Glutamate + H+  (cytosol)

3. L-Glutamate:NADP+ oxidoreductase (transaminating), EC 1.4.1.13
   NADP + 2 L-Glutamate => NADPH + 2-Oxoglutarate + L-Glutamine + H+  (cytosol)

4. GLUN, EC 3.5.1.2, 3.5.1.38, 6.3.5.4
   H2O + L-Glutamine => NH3 + L-Glutamate  (cytosol)
   Genes: haxi:HAALTHF_04080n